2702.489 (emmamglass/bacterialvaginosis_interactions): Selenocompound metabolism
Organism: Gardnerella vaginalis
4 reactions and 11 genes.
The model file names no subsystems; reactions are grouped by the subsystem or pathway that their identifiers have in BiGG, VMH, KEGG or MetaCyc, so a group may be only a fragment of its pathway.
Gene identifiers with a prefix, such as abq:ABAZ39_06030, appear to be sequence matches in KEGG and can belong to other species.

1. ATP:selenate adenylyltransferase (rxn23129_c), EC 2.7.7.4
   Selenate + ATP <=> PPi + Adenylylselenate  (cytosol)
   Genes: abq:ABAZ39_06030 or gak:X907_0578 or azt:TSH58p_03810 or rpe:RPE_1761 or pmob:HG718_01310

2. Hydrogen selenide:NADP+ oxidoreductase (rxn32752_c), EC 1.8.1.-, 1.8.1.9
   Selenite + 3 NADPH + 4 H+ <=> Selenide + 3 H2O + 3 NADP  (cytosol)
   Genes: psyh:D0S48_18060 or tsm:ASU32_13775 or gvg:HMPREF0421_20118 or cmr:Cycma_1744

3. methaneselenol:NADP+ oxidoreductase (rxn16213_c), EC 1.8.1.9
   Methylselenic acid + 2 NADPH + 3 H+ <=> Methaneselenol + 2 H2O + 2 NADP  (cytosol)
   Genes: psyh:D0S48_18060 or tsm:ASU32_13775 or gvg:HMPREF0421_20118 or cmr:Cycma_1744

4. 5-methyltetrahydropteroyltri-L-glutamate:L-selenohomocysteine Se-methyltransferase (rxn16206_c), EC 2.1.1.13, 2.1.1.14
   5-Methyltetrahydropteroyltri-L-glutamate + Selenohomocysteine <=> Tetrahydropteroyltri-L-glutamate + Selenomethionine  (cytosol)
   Genes: daa:AKL17_2636 or gvh:HMPREF9231_0819

Genes: abq:ABAZ39_06030, gak:X907_0578, azt:TSH58p_03810, rpe:RPE_1761, pmob:HG718_01310, psyh:D0S48_18060, tsm:ASU32_13775, gvg:HMPREF0421_20118, cmr:Cycma_1744, daa:AKL17_2636, gvh:HMPREF9231_0819